One subsystem of Path2Models BMID000000141662, a genome-scale metabolic model of Lactococcus lactis subsp. lactis (strain KF147): 11 reactions and 19 genes.
The model assigns no subsystems; reactions are grouped by the KEGG pathway of their KEGG reaction, so a group may be only a fragment of its pathway. Arrows are two-way because the pipeline did not curate directions.

1. acetyl-CoA:acetoacetyl-CoA C-acetyltransferase (thioester-hydrolysing, carboxymethyl-forming), EC 2.3.3.10, 4.1.3.5
   H(+) + CoA + (3S)-3-hydroxy-3-methylglutaryl-CoA(5-) <=> acetoacetyl-CoA(4-) + H2O + acetyl-CoA(4-)  (intracellular)
   Genes: LLKF_1696

2. Acetyl-CoA:acetyl-CoA C-acetyltransferase, EC 2.3.1.16, 2.3.1.9
   CoA + acetoacetyl-CoA(4-) <=> 2 acetyl-CoA(4-)  (intracellular)
   Genes: LLKF_1695 or LLKF_1956

3. Acetyl-CoA:formate C-acetyltransferase, EC 1.97.1.4, 2.3.1.54
   CoA + pyruvate <=> acetyl-CoA(4-) + formate  (intracellular)
   Genes: LLKF_0640 or LLKF_0035 or LLKF_0036 or LLKF_0037 or LLKF_0038

4. pyruvate:ferredoxin 2-oxidoreductase (CoA-acetylating), EC 1.2.7.-, 1.2.7.1
   H(+) + CO(2) + reduced ferredoxin + acetyl-CoA(4-) <=> CoA + oxidized ferredoxin + pyruvate  (intracellular)
   Genes: LLKF_0035 or LLKF_0036 or LLKF_0037 or LLKF_0038 or LLKF_0640 or LLKF_0474

5. pyruvate:pyruvate acetaldehydetransferase (decarboxylating), EC 2.2.1.6, 4.1.3.18
   H(+) + 2 pyruvate <=> CO(2) + 2-acetyllactate  (intracellular)
   Genes: LLKF_1208 or LLKF_1267 or LLKF_1268

6. 2-Acetolactate carboxy-lyase, EC 4.1.1.5
   H(+) + 2-acetyllactate <=> CO(2) + (R)-acetoin  (intracellular)
   Genes: LLKF_1134 or LLKF_1271

7. (R,R)-Butane-2,3-diol:NAD+ oxidoreductase, EC 1.1.1.4
   H(+) + NADH(2-) + (R)-acetoin <=> (R,R)-butane-2,3-diol + NAD(+)  (intracellular)
   Genes: LLKF_0924 or LLKF_0925

8. butanal:NAD+ oxidoreductase (CoA-acylating), EC 1.2.1.10, 1.2.1.57
   H(+) + NADH(2-) + butanoyl-CoA <=> butanal + CoA + NAD(+)  (intracellular)
   Genes: LLKF_2398

9. (R)-Acetoin:NAD+ oxidoreductase, EC 1.1.1.303, 1.1.1.4, 1.1.1.5
   H(+) + NADH(2-) + butane-2,3-dione <=> (R)-acetoin + NAD(+)  (intracellular)
   Genes: LLKF_0924 or LLKF_0925

10. L-glutamate 1-carboxy-lyase (4-aminobutanoate-forming), EC 4.1.1.15, 4.1.1.19
   H(+) + L-glutamate <=> CO(2) + 4-aminobutanoate  (intracellular)
   Genes: LLKF_1356

11. Succinate:ubiquinone oxidoreductase, EC 1.3.5.1
   succinate(2-) + Ubiquinone <=> Ubiquinol + fumarate(2-)  (intracellular)
   Genes: LLKF_1150

Genes: LLKF_1695, LLKF_1956, LLKF_1696, LLKF_1356, LLKF_1208, LLKF_1267, LLKF_1268, LLKF_0640, LLKF_0035, LLKF_0036, LLKF_0037, LLKF_0038, LLKF_2398, LLKF_1134, LLKF_1271, LLKF_0924, LLKF_0925, LLKF_0474, LLKF_1150

Subsystem: Butanoate metabolism